One subsystem of 104628.50 (emmamglass/ProbioticsAndWomensHealth), a genome-scale metabolic model of Helicobacter suis: 10 reactions and 7 genes.
The model file names no subsystems; reactions are grouped by the subsystem or pathway that their identifiers have in BiGG, VMH, KEGG or MetaCyc, so a group may be only a fragment of its pathway.
Gene identifiers with a prefix, such as hhm:BN341_6790, appear to be sequence matches in KEGG and can belong to other species.

- 3 H2O + GTP → Formate + 2,5-Diamino-6-(5'-phosphoribosylamino)-4-pyrimidineone + PPi + 3 H+ in the cytosol. GTP 7,8-8,9-dihydrolase (diphosphate-forming) (EC 3.5.4.25), encoded by hhm:BN341_6790 or hhm:BN341_15940.
- H2O + H+ + 2,5-Diamino-6-(5'-phosphoribosylamino)-4-pyrimidineone → 5-Amino-6--5-phosphoribosylaminouracil + NH3 in the cytosol. 2,5-Diamino-6-hydroxy-4-(5-phosphoribosylamino)-pyrimidine 2-aminohydrolase (EC 3.5.4.26), encoded by hhm:BN341_11430.
- NADP + 5-Amino-6--5-phosphoribitylaminouracil ⇌ NADPH + H+ + 5-Amino-6--5-phosphoribosylaminouracil in the cytosol. 5-Amino-6-(5-Phosphoribitylamino)Uracil:Nadp+ 1'-Oxidoreductase (EC 1.1.1.193), encoded by hhm:BN341_11430.
- 5-Amino-6--5-phosphoribitylaminouracil + H2O → 4--1-D-Ribitylamino-5-aminouracil + Phosphate in the cytosol. 5-amino-6-(5-phosphoribitylamino)uracil phosphatase (EC 3.1.3.-, 3.1.3.104), encoded by erm:EYR00_04730.
- 3-4-dihydroxy-2-butanone4-phosphate + 4--1-D-Ribitylamino-5-aminouracil → 2 H2O + Phosphate + H+ + 6-7-Dimethyl-8--1-D-ribityllumazine in the cytosol. 5-amino-6-(D-ribitylamino)uracil butanedionetransferase (EC 2.5.1.78), encoded by hfe:HFELIS_07570.
- 2 6-7-Dimethyl-8--1-D-ribityllumazine + H+ → Riboflavin + 4--1-D-Ribitylamino-5-aminouracil in the cytosol. 6,7-Dimethyl-8-(1-D-ribityl)lumazine:6,7-dimethyl-8-(1-D-ribityl) (EC 2.5.1.9), encoded by hbi:HBZC1_14740.
- ATP + Riboflavin ⇌ ADP + FMN in the cytosol. ATP:riboflavin 5'-phosphotransferase (EC 2.7.1.26), encoded by hhm:BN341_6630.
- FMN + H2O → Riboflavin + Phosphate + H+ in the cytosol. Fmn Hydrolase (EC 3.1.3.-, 3.1.3.102, 3.1.3.2), encoded by erm:EYR00_04730.
- ATP + FMN → PPi + FAD in the cytosol. ATP:FMN adenylyltransferase (EC 2.7.7.2), encoded by hhm:BN341_6630.
- D-Ribulose5-phosphate → Formate + H+ + 3-4-dihydroxy-2-butanone4-phosphate in the cytosol. 3,4-Dihydroxy-2-butanone 4-phosphate synthase (EC 4.1.99.12), encoded by hhm:BN341_15940.

Genes: hhm:BN341_6790, hhm:BN341_15940, erm:EYR00_04730, hhm:BN341_11430, hbi:HBZC1_14740, hfe:HFELIS_07570, hhm:BN341_6630

Subsystem: Riboflavin metabolism